One subsystem of SRR9220403.asm1 (Gibbons-Lab/2021_microbiome_course_data), a genome-scale metabolic model of an organism or community that the file does not name: 8 reactions and 2 genes.
The model file names no subsystems; reactions are grouped by the subsystem or pathway that their identifiers have in BiGG, VMH, KEGG or MetaCyc, so a group may be only a fragment of its pathway.

reaction | equation | compartment | EC | gene rule | PMID
NADH hydratase | H2O + NADH => (R)-NADHX | cytosol | - | k141_103_88 (can also be spontaneous) | -
NADHX epimerase | Adenosine 5'-(3-{5-[(2S)-5-carbamoyl-2-hydroxy-3,4-dihydropyridin-1-yl]-5-deoxy-?-D-ribofuranosyl} dihydrogen diphosphate) <=> (R)-NADHX | cytosol | - | k141_85_37 | -
NADH hydratase | H2O + NADH => Adenosine 5'-(3-{5-[(2S)-5-carbamoyl-2-hydroxy-3,4-dihydropyridin-1-yl]-5-deoxy-?-D-ribofuranosyl} dihydrogen diphosphate) | cytosol | - | k141_103_88 (can also be spontaneous) | -
NADHX dehydratase | ADP + Adenosine 5'-(3-{5-[(2S)-5-carbamoyl-2-hydroxy-3,4-dihydropyridin-1-yl]-5-deoxy-?-D-ribofuranosyl} dihydrogen diphosphate) => AMP + H+ + NADH + Phosphate | cytosol | - | k141_85_37 | -
NADPH hydratase | H2O + NADPH => (R)-NADPHX | cytosol | - | k141_103_88 (can also be spontaneous) | -
NADPHX epimerase | (R)-NADPHX <=> (S)-NADPHX | cytosol | - | k141_85_37 | -
NADPHX dehydratase | ADP + (S)-NADPHX => AMP + H+ + NADPH + Phosphate | cytosol | - | k141_85_37 | -
NADPH hydratase | H2O + NADPH => (S)-NADPHX | cytosol | - | k141_103_88 (can also be spontaneous) | -

Subsystem: Metabolite Repair